Cardiolipin Biosynthesis CL(i-13:0/a-17:0/i-15:0/i-19:0)[rac] (SMP0368334)

Organism: Homo sapiens
Category: Metabolite Pathway / Metabolic

Summary
Cardiolipin (CL) is an important component of the inner mitochondrial membrane where it constitutes about 20% of the total lipid composition. It is essential for the optimal function of numerous enzymes that are involved in mitochondrial energy metabolism (Wikipedia). Cardiolipin biosynthesis occurs mainly in the mitochondria, but there also exists an alternative synthesis route for CDP-diacylglycerol that takes place in the endoplasmic reticulum. This second route may supplement this pathway. All membrane-localized enzymes are coloured dark green in the image. First, dihydroxyacetone phosphate (or glycerone phosphate) from glycolysis is used by the cytosolic enzyme glycerol-3-phosphate dehydrogenase [NAD(+)] to synthesize sn-glycerol 3-phosphate. Second, the mitochondrial outer membrane enzyme glycerol-3-phosphate acyltransferase esterifies an acyl-group to the sn-1 position of sn-glycerol 3-phosphate to form 1-acyl-sn-glycerol 3-phosphate (lysophosphatidic acid or LPA). Third, the enzyme 1-acyl-sn-glycerol-3-phosphate acyltransferase converts LPA into phosphatidic acid (PA or 1,2-diacyl-sn-glycerol 3-phosphate) by esterifying an acyl-group to the sn-2 position of the glycerol backbone. PA is then transferred to the inner mitochondrial membrane to continue cardiolipin synthesis. Fourth, magnesium-dependent phosphatidate cytidylyltransferase catalyzes the conversion of PA into CDP-diacylglycerol. Fifth, CDP-diacylglycerol--glycerol-3-phosphate 3-phosphatidyltransferase synthesizes phosphatidylglycerophosphate (PGP). Sixth, phosphatidylglycerophosphatase and protein-tyrosine phosphatase dephosphorylates PGP to form phosphatidylglycerol (PG). Last, cardiolipin synthase catalyzes the synthesis of cardiolipin by transferring a phosphatidyl group from a second CDP-diacylglycerol to PG. It requires a divalent metal cation cofactor.

Proteins
Glycerol-3-phosphate dehydrogenase [NAD(+)], cytoplasmic (GPD1, P21695); 1-Acyl-sn-glycerol-3-phosphate acyltransferase epsilon (AGPAT5, Q9NUQ2); Phosphatidate cytidylyltransferase 2 (CDS2, O95674); CDP-diacylglycerol--glycerol-3-phosphate 3-phosphatidyltransferase, mitochondrial (PGS1, Q32NB8); Phosphatidylglycerophosphatase and protein-tyrosine phosphatase 1 (PTPMT1, Q8WUK0); Cardiolipin synthase (CRLS1, Q9UJA2); Glycerol-3-phosphate acyltransferase

Genes in the diagram
GPAM

Metabolites
Anteisoheptadecanoyl-CoA; CDP-DG(i-13:0/a-17:0); CDP-DG(i-15:0/i-19:0); Coenzyme A; Cytidine monophosphate; Cytidine triphosphate; Dihydroxyacetone phosphate; Glycerol 3-phosphate; Hydrogen Ion; Isotridecanoyl-CoA; LysoPA(i-13:0/0:0); NAD; NADH; PA(i-13:0/a-17:0); PG(16:0/16:0); PGP(i-13:0/a-17:0); Phosphate; Pyrophosphate; Water

Reactions among these elements
1. Dihydroxyacetone phosphate + NADH => Glycerol 3-phosphate + NAD; catalyst: Glycerol-3-phosphate dehydrogenase [NAD(+)], cytoplasmic (GPD1)
2. Isotridecanoyl-CoA + Glycerol 3-phosphate => Coenzyme A + LysoPA(i-13:0/0:0); catalyst: Glycerol-3-phosphate acyltransferase (GPAM)
3. LysoPA(i-13:0/0:0) + Anteisoheptadecanoyl-CoA => PA(i-13:0/a-17:0) + Coenzyme A; catalyst: 1-Acyl-sn-glycerol-3-phosphate acyltransferase epsilon (AGPAT5)
4. Cytidine triphosphate + PA(i-13:0/a-17:0) => Pyrophosphate + CDP-DG(i-13:0/a-17:0); catalyst: Phosphatidate cytidylyltransferase 2 (CDS2)
5. CDP-DG(i-13:0/a-17:0) + Glycerol 3-phosphate => PGP(i-13:0/a-17:0) + Cytidine monophosphate; catalyst: CDP-diacylglycerol--glycerol-3-phosphate 3-phosphatidyltransferase, mitochondrial (PGS1)

References
PMID 16678169, PMID 21173190, PMID 22409430, PMID 18238778, PMID 16460752, PMID 24549054, PMID 7772607, PMID 14702039, PMID 17974005